Citrate cycle (TCA cycle) - Pseudomonas aeruginosa MTB-1
KEGG pathway paem00020
Organism: Pseudomonas aeruginosa MTB-1 (Prokaryotes > Bacteria > other Gammaproteobacteria > Pseudomonas)
Derived from the reference map by orthology, which does not show that the pathway is active here.
Class: Metabolism > Carbohydrate metabolism

The citrate cycle (TCA cycle, Krebs cycle) is an important aerobic pathway for the final steps of the oxidation of carbohydrates and fatty acids. The cycle starts with acetyl-CoA, the activated form of acetate, derived from glycolysis and pyruvate oxidation for carbohydrates and from beta oxidation of fatty acids. The two-carbon acetyl group in acetyl-CoA is transferred to the four-carbon compound of oxaloacetate to form the six-carbon compound of citrate. In a series of reactions two carbons in citrate are oxidized to CO2 and the reaction pathway supplies NADH for use in the oxidative phosphorylation and other metabolic processes. The pathway also supplies important precursor metabolites including 2-oxoglutarate. At the end of the cycle the remaining four-carbon part is transformed back to oxaloacetate. According to the genome sequence data, many organisms seem to lack genes for the full cycle, but contain genes for specific segments.

[Citrate cycle (TCA cycle, Krebs cycle) (module M00009, complete in this genome)]
Step 1: Acetyl-CoA + Oxaloacetate <=> Citrate. Citrate + CoA <=> Acetyl-CoA + H2O + Oxaloacetate (R00351, EC 2.3.3.1, 2.3.3.5). Catalysed by citrate synthase: gltA (U769_17840); 2-methylcitrate synthase: U769_22180.
Step 2: Citrate <=> Isocitrate. Citrate <=> cis-Aconitate + H2O (R01325, EC 4.2.1.3). Catalysed by aconitate hydratase: U769_17945; aconitate hydratase 2 / 2-methylisocitrate dehydratase: U769_16780. Then: Isocitrate <=> cis-Aconitate + H2O (R01900, EC 4.2.1.3). Catalysed by aconitate hydratase: U769_17945; aconitate hydratase 2 / 2-methylisocitrate dehydratase: U769_16780. Alternatively: Citrate <=> Isocitrate (R01324, EC 4.2.1.3). Catalysed by aconitate hydratase: U769_17945; aconitate hydratase 2 / 2-methylisocitrate dehydratase: U769_16780.
Step 3: Isocitrate => 2-Oxoglutarate. Isocitrate + NADP+ <=> Oxalosuccinate + NADPH + H+ (R01899, EC 1.1.1.42). Catalysed by isocitrate dehydrogenase: U769_12050, U769_12055. Then: Oxalosuccinate <=> 2-Oxoglutarate + CO2 (R00268, EC 1.1.1.42). Catalysed by isocitrate dehydrogenase: U769_12050, U769_12055. Alternatively: Isocitrate + NADP+ <=> 2-Oxoglutarate + CO2 + NADPH + H+ (R00267, EC 1.1.1.42). Catalysed by isocitrate dehydrogenase: U769_12050, U769_12055.
Step 4: 2-Oxoglutarate + Enzyme N6-(lipoyl)lysine => [Dihydrolipoyllysine-residue succinyltransferase] S-succinyldihydrolipoyllysine. 2-Oxoglutarate + Thiamin diphosphate <=> 3-Carboxy-1-hydroxypropyl-ThPP + CO2 (R00621, EC 1.2.4.2). Catalysed by 2-oxoglutarate dehydrogenase E1 component: U769_17815. Then: 3-Carboxy-1-hydroxypropyl-ThPP + Enzyme N6-(lipoyl)lysine <=> [Dihydrolipoyllysine-residue succinyltransferase] S-succinyldihydrolipoyllysine + Thiamin diphosphate (R03316, EC 1.2.4.2). Catalysed by 2-oxoglutarate dehydrogenase E1 component: U769_17815. Alternatively: 2-Oxoglutarate + Enzyme N6-(lipoyl)lysine <=> [Dihydrolipoyllysine-residue succinyltransferase] S-succinyldihydrolipoyllysine + CO2 (R01700, EC 1.2.4.2). Catalysed by 2-oxoglutarate dehydrogenase E1 component: U769_17815.
Step 5: [Dihydrolipoyllysine-residue succinyltransferase] S-succinyldihydrolipoyllysine <=> Succinyl-CoA + Enzyme N6-(dihydrolipoyl)lysine. Succinyl-CoA + Enzyme N6-(dihydrolipoyl)lysine <=> CoA + [Dihydrolipoyllysine-residue succinyltransferase] S-succinyldihydrolipoyllysine (R02570, EC 2.3.1.61). Catalysed by 2-oxoglutarate dehydrogenase E2 component (dihydrolipoamide succinyltransferase): U769_17810.
Step 6: Enzyme N6-(dihydrolipoyl)lysine <=> Enzyme N6-(lipoyl)lysine. Enzyme N6-(dihydrolipoyl)lysine + NAD+ <=> Enzyme N6-(lipoyl)lysine + NADH + H+ (R07618, EC 1.8.1.4). Catalysed by dihydrolipoyl dehydrogenase: U769_13955, U769_17805, U769_26505.
Step 7: Succinyl-CoA <=> Succinate. ATP + Succinate + CoA <=> ADP + Orthophosphate + Succinyl-CoA (R00405, EC 6.2.1.5). Catalysed by succinyl-CoA synthetase alpha subunit: U769_17795; succinyl-CoA synthetase beta subunit: sucC (U769_17800). Alternatively: Succinyl-CoA + Acetate <=> Acetyl-CoA + Succinate (R10343, EC 2.8.3.18). Catalysed by succinyl-CoA:acetate CoA-transferase: U769_29920.
Step 8: Succinate <=> Fumarate. Quinone + Succinate <=> Hydroquinone + Fumarate (R02164, EC 1.3.5.1). Catalysed by succinate dehydrogenase flavoprotein subunit: sdhA (U769_17825); succinate dehydrogenase iron-sulfur subunit: sdhB (U769_17820); succinate dehydrogenase cytochrome b subunit: U769_17835; succinate dehydrogenase membrane anchor subunit: U769_17830.
Step 9: Fumarate <=> (S)-Malate. (S)-Malate <=> Fumarate + H2O (R01082, EC 4.2.1.2). Catalysed by fumarate hydratase, class I: U769_23340; fumarate hydratase, class II: fumC (U769_21545), U769_24040.
Step 10: (S)-Malate => Oxaloacetate. (S)-Malate + Quinone <=> Oxaloacetate + Hydroquinone (R00361, EC 1.1.5.4). Catalysed by malate dehydrogenase (quinone): U769_07530, U769_25410.

[Pyruvate oxidation, pyruvate => acetyl-CoA (module M00307, complete in this genome)]
Step 1: Pyruvate + Thiamin diphosphate => 2-(alpha-Hydroxyethyl)thiamine diphosphate. Pyruvate + Thiamin diphosphate <=> 2-(alpha-Hydroxyethyl)thiamine diphosphate + CO2 (R00014, EC 1.2.4.1). Catalysed by pyruvate dehydrogenase E1 component: aceE (U769_27450).
Step 2: 2-(alpha-Hydroxyethyl)thiamine diphosphate + Enzyme N6-(lipoyl)lysine <=> [Dihydrolipoyllysine-residue acetyltransferase] S-acetyldihydrolipoyllysine + Thiamin diphosphate (R03270, EC 1.2.4.1). Catalysed by pyruvate dehydrogenase E1 component: aceE.
Step 3: [Dihydrolipoyllysine-residue acetyltransferase] S-acetyldihydrolipoyllysine <=> Acetyl-CoA + Enzyme N6-(dihydrolipoyl)lysine. Acetyl-CoA + Enzyme N6-(dihydrolipoyl)lysine <=> CoA + [Dihydrolipoyllysine-residue acetyltransferase] S-acetyldihydrolipoyllysine (R02569, EC 2.3.1.12). Catalysed by pyruvate dehydrogenase E2 component (dihydrolipoyllysine-residue acetyltransferase): U769_04085, U769_27455.
* Alternative to steps 1-3: Pyruvate => Acetyl-CoA. Pyruvate + CoA + NAD+ <=> Acetyl-CoA + CO2 + NADH + H+ (R00209, EC 1.2.1.104). Catalysed by pyruvate dehydrogenase E1 component: aceE; dihydrolipoyl dehydrogenase: U769_13955, U769_17805, U769_26505; pyruvate dehydrogenase E2 component (dihydrolipoyllysine-residue acetyltransferase): U769_04085, U769_27455.
Step 4: Enzyme N6-(dihydrolipoyl)lysine <=> Enzyme N6-(lipoyl)lysine. Reaction R07618 (U769_13955, U769_17805, U769_26505), as in step 6 of module M00009.

[Further reactions]
* Oxaloacetate => Phosphoenolpyruvate. ATP + Oxaloacetate <=> ADP + Phosphoenolpyruvate + CO2 (R00341, EC 4.1.1.49). Catalysed by phosphoenolpyruvate carboxykinase (ATP): U769_28605.
* Pyruvate => Oxaloacetate. ATP + Pyruvate + HCO3- <=> ADP + Orthophosphate + Oxaloacetate (R00344, EC 6.4.1.1). Catalysed by pyruvate carboxylase subunit A: U769_29865; pyruvate carboxylase subunit B: U769_29860.

[Compounds on the reference map, across all species]
Pyruvate; Acetyl-CoA; 2-Oxoglutarate; Oxaloacetate; Succinate; Thiamin diphosphate; Phosphoenolpyruvate; Succinyl-CoA; Fumarate; (S)-Malate; Citrate; Isocitrate; cis-Aconitate; 2-(alpha-Hydroxyethyl)thiamine diphosphate; Oxalosuccinate; 3-Carboxy-1-hydroxypropyl-ThPP; Enzyme N6-(lipoyl)lysine; Enzyme N6-(dihydrolipoyl)lysine; [Dihydrolipoyllysine-residue succinyltransferase] S-succinyldihydrolipoyllysine; [Dihydrolipoyllysine-residue acetyltransferase] S-acetyldihydrolipoyllysine

[Modules complete in this genome]
* Citrate cycle, first carbon oxidation, oxaloacetate => 2-oxoglutarate (M00010)
* Citrate cycle, second carbon oxidation, 2-oxoglutarate => oxaloacetate (M00011)
* Gluconeogenesis, oxaloacetate => fructose-6P (M00003)
* Citrate cycle (TCA cycle, Krebs cycle) (M00009)
* Pyruvate oxidation, pyruvate => acetyl-CoA (M00307)
* Methylcitrate cycle (M00982)

[Related pathways]
* Glycolysis / Gluconeogenesis; Ascorbate and aldarate metabolism; Fatty acid biosynthesis; Fatty acid degradation; Oxidative phosphorylation; Arginine biosynthesis; Alanine, aspartate and glutamate metabolism; Valine, leucine and isoleucine degradation; Tyrosine metabolism; D-Amino acid metabolism; Glyoxylate and dicarboxylate metabolism
